TRUNC_070 (petemeng/metagenomics-best-practices): ethanol degradation II
Organism: an organism or community that the file does not name
44 reactions and 3 genes.

1. 2,5-dioxopentanoate:NADP+ 5-oxidoreductase, EC 1.2.1.3
   H2O + NADP + 2,5-Dioxopentanoate <-> 2 H+ + NADPH + 2-Oxoglutarate  (cytosol)
   Genes: TRUNC_070__k141_48685_4

2. Ethanol:NAD+ oxidoreductase, EC 1.1.1.1
   NAD + Ethanol <-> H+ + NADH + Acetaldehyde  (cytosol)
   Genes: TRUNC_070__k141_11329_27 or TRUNC_070__k141_2431_24

3. Acetaldehyde:NAD+ oxidoreductase, EC 1.2.1.3
   H2O + NAD + Acetaldehyde -> 2 H+ + NADH + Acetate  (cytosol)
   Genes: TRUNC_070__k141_48685_4

4. Acetate:CoA ligase (AMP-forming), EC 6.2.1.1
   ATP + CoA + Acetate -> H+ + AMP + PPi + Acetyl-CoA  (cytosol)

5. ATP:acetate adenylyltransferase, EC 6.2.1.1
   ATP + Acetate -> PPi + Acetyl adenylate  (cytosol)

6. acetyl adenylate:CoA acetyltransferase, EC 6.2.1.1
   CoA + Acetyl adenylate -> H+ + AMP + Acetyl-CoA  (cytosol)

7. 3-aminopropanal:NAD+ oxidoreductase, EC 1.2.1.3
   2 H+ + NADH + beta-Alanine <-> H2O + NAD + 3-Aminopropanal  (cytosol)
   Genes: TRUNC_070__k141_48685_4

8. Glycerol:NAD+ oxidoreductase, EC 1.1.1.1
   NAD + Glycerol <-> H+ + NADH + D-Glyceraldehyde  (cytosol)
   Genes: TRUNC_070__k141_11329_27 or TRUNC_070__k141_2431_24

9. D-Glyceraldehyde:NAD+ oxidoreductase, EC 1.2.1.3
   H2O + NAD + D-Glyceraldehyde -> 2 H+ + NADH + Glycerate  (cytosol)
   Genes: TRUNC_070__k141_48685_4

10. 4-Aminobutyraldehyde:NAD+ oxidoreductase, EC 1.2.1.3
   H2O + NADP + 4-Aminobutanal -> 2 H+ + NADPH + GABA  (cytosol)
   Genes: TRUNC_070__k141_48685_4

11. Retinol:NAD+ oxidoreductase, EC 1.1.1.1
   NAD + Retinol <-> H+ + NADH + Retinal  (cytosol)
   Genes: TRUNC_070__k141_11329_27 or TRUNC_070__k141_2431_24

12. (R)-Mevalonate:NAD+ oxidoreductase, EC 1.1.1.1
   NADH + Mevaldate -> NAD + Mevalonic acid  (cytosol)
   Genes: TRUNC_070__k141_11329_27 or TRUNC_070__k141_2431_24

13. Propane-1,3-diol:NAD+ 1-oxidoreductase, EC 1.1.1.1
   H+ + NADH + Propanal <-> NAD + Optal  (cytosol)
   Genes: TRUNC_070__k141_11329_27 or TRUNC_070__k141_2431_24

14. 4-aminobutanal:NAD+ 1-oxidoreductase, EC 1.2.1.3
   H2O + NAD + 4-Aminobutanal -> 2 H+ + NADH + GABA  (cytosol)
   Genes: TRUNC_070__k141_48685_4

15. Phenylethylalcohol:NAD+ oxidoreductase, EC 1.1.1.1
   NAD + 2-phenylethanol <-> H+ + NADH + alpha-Tolualdehyde  (cytosol)
   Genes: TRUNC_070__k141_11329_27 or TRUNC_070__k141_2431_24

16. Indole-3-acetaldehyde:NAD+ oxidoreductase, EC 1.2.1.3
   H2O + NAD + Indoleacetaldehyde <-> 2 H+ + NADH + Indoleacetate  (cytosol)
   Genes: TRUNC_070__k141_48685_4

17. 2-Propyn-1-al:NAD+ oxidoreductase, EC 1.2.1.3
   H2O + NAD + 2-Propyn-1-al <-> 2 H+ + NADH + Propynoate  (cytosol)
   Genes: TRUNC_070__k141_48685_4

18. D-Glucuronolactone:NAD+ oxidoreductase, EC 1.2.1.3
   2 H2O + NAD + Glucurone -> 3 H+ + NADH + D-Glucarate  (cytosol)
   Genes: TRUNC_070__k141_48685_4

19. 4-Trimethylammoniobutanal:NAD+ 1-oxidoreductase, EC 1.2.1.3
   H2O + NAD + 4-Trimethylammoniobutanal <-> 2 H+ + NADH + gamma-butyrobetaine  (cytosol)
   Genes: TRUNC_070__k141_48685_4

20. 3,4-Dihydroxyphenylacetaldehyde:NAD+ oxidoreductase, EC 1.2.1.3
   H2O + NAD + Protocatechuatealdehyde <-> 2 H+ + NADH + Homoprotocatechuate  (cytosol)
   Genes: TRUNC_070__k141_48685_4

21. (S)-Methylmalonate semialdehyde:NAD+ oxidoreductase, EC 1.2.1.3
   H2O + NAD + 3-Oxo-2-methylpropanoate <-> 2 H+ + NADH + Methylmalonate  (cytosol)
   Genes: TRUNC_070__k141_48685_4

22. Imidazole acetaldehyde:NAD+ oxidoreductase, EC 1.2.1.3
   H2O + NAD + Imidazole acetaldehyde <-> 2 H+ + NADH + 4-Imidazoleacetate  (cytosol)
   Genes: TRUNC_070__k141_48685_4

23. 4-Hydroxyphenylethanol:NAD+ oxidoreductase, EC 1.1.1.1
   NAD + Tyrosol <-> H+ + NADH + 4-Hydroxyphenylacetaldehyde  (cytosol)
   Genes: TRUNC_070__k141_11329_27 or TRUNC_070__k141_2431_24

24. rxn03282, EC 1.1.1.1
   NAD + 5beta-Cholestane-3alpha,7alpha,26-triol <-> H+ + NADH + 3alpha,7alpha-Dihydroxy-5beta-cholestan-26-al  (cytosol)
   Genes: TRUNC_070__k141_11329_27 or TRUNC_070__k141_2431_24

25. 3alpha,7alpha-Dihydroxy-5beta-cholestan-26-al:NAD+ oxidoreductase, EC 1.2.1.3
   H2O + NAD + 3alpha,7alpha-Dihydroxy-5beta-cholestan-26-al <-> 2 H+ + NADH + 3alpha,7alpha-Dihydroxy-5beta-cholestanate  (cytosol)
   Genes: TRUNC_070__k141_48685_4

26. 3,4-Dihydroxyphenylethyleneglycol:NAD+ oxidoreductase, EC 1.1.1.1
   NAD + 3,4-Dihydroxyphenylethyleneglycol <-> H+ + NADH + 3,4-Dihydroxymandelaldehyde  (cytosol)
   Genes: TRUNC_070__k141_11329_27 or TRUNC_070__k141_2431_24

27. 3,4-Dihydroxymandelaldehyde:NAD+ oxidoreductase, EC 1.2.1.3
   H2O + NAD + 3,4-Dihydroxymandelaldehyde <-> 2 H+ + NADH + Dihydroxymandelic acid  (cytosol)
   Genes: TRUNC_070__k141_48685_4

28. 3-Methoxy-4-hydroxyphenylglycolaldehyde:NAD+ oxidoreductase, EC 1.2.1.3
   H2O + NAD + 3-Methoxy-4-hydroxyphenylglycolaldehyde <-> 2 H+ + NADH + Vanillylmandelic acid  (cytosol)
   Genes: TRUNC_070__k141_48685_4

29. 5-Hydroxyindoleacetaldehyde:NAD+ oxidoreductase, EC 1.2.1.3
   H2O + NAD + 5-Hydroxyindoleacetaldehyde <-> 2 H+ + NADH + 5-Hydroxyindoleacetate  (cytosol)
   Genes: TRUNC_070__k141_48685_4

30. N4-Acetylaminobutanal:NAD+ oxidoreductase, EC 1.2.1.3
   H2O + NAD + N4-Acetylaminobutanal <-> 2 H+ + NADH + 4-Acetamidobutanoate  (cytosol)
   Genes: TRUNC_070__k141_48685_4

31. Chloroacetaldehyde:NAD+ oxidoreductase, EC 1.2.1.4
   H2O + NAD + 2-Chloroethanal <-> 2 H+ + NADH + Chloroacetic acid  (cytosol)
   Genes: TRUNC_070__k141_48685_4

32. 3-Methylbutanol:NAD(P) oxidoreductase, EC 1.1.1.1
   NAD + Isoamyl alcohol <-> H+ + NADH + 3-Methylbutanal  (cytosol)
   Genes: TRUNC_070__k141_11329_27 or TRUNC_070__k141_2431_24

33. Aldehyde:NAD+ oxidoreductase, EC 1.2.1.3
   H2O + NAD + Perillaldehyde <-> 2 H+ + NADH + Perillic acid  (cytosol)
   Genes: TRUNC_070__k141_48685_4

34. 1-hydroxymethylnaphthalene:NAD+ oxidoreductase, EC 1.1.1.1
   NAD + 1-Naphthalenemethanol <-> H+ + NADH + 1-Naphthaldehyde  (cytosol)
   Genes: TRUNC_070__k141_11329_27 or TRUNC_070__k141_2431_24

35. (2-naphthyl)methanol:NAD+ oxidoreductase, EC 1.1.1.1
   NAD + (2-Naphthyl)methanol <-> H+ + NADH + 2-Naphthaldehyde  (cytosol)
   Genes: TRUNC_070__k141_11329_27 or TRUNC_070__k141_2431_24

36. Trichloroethanol:NAD+ oxidoreductase, EC 1.1.1.1
   H+ + NADH + Chloral hydrate -> H2O + NAD + Trichloroethanol  (cytosol)
   Genes: TRUNC_070__k141_11329_27 or TRUNC_070__k141_2431_24

37. 1-octanal dehydrogenase (NAD+), EC 1.2.1.3
   H2O + NAD + octanal <-> 2 H+ + NADH + octanoate  (cytosol)
   Genes: TRUNC_070__k141_48685_4

38. fatty aldehyde dehydrogenase, EC 1.2.1.3
   H2O + NAD + 1-Octanal <-> 2 H+ + NADH + octanoate  (cytosol)
   Genes: TRUNC_070__k141_48685_4

39. alcophosphamide:NAD+ oxidoreductase, EC 1.1.1.1
   H+ + NADH + Aldophosphamide <-> NAD + Alcophosphamide  (cytosol)
   Genes: TRUNC_070__k141_11329_27 or TRUNC_070__k141_2431_24

40. 2-phenyl-1,3-propanediol monocarbamate:NAD+ oxidoreductase, EC 1.1.1.1
   NAD + 2-Phenyl-1,3-propanediol monocarbamate <-> H+ + NADH + 3-Carbamoyl-2-phenylpropionaldehyde  (cytosol)
   Genes: TRUNC_070__k141_11329_27 or TRUNC_070__k141_2431_24

41. 4-hydroxy-5-phenyltetrahydro-1,3-oxazin-2-one:NAD+ oxidoreductase, EC 1.1.1.1
   NAD + 4-Hydroxy-5-phenyltetrahydro-1,3-oxazin-2-one <-> H+ + NADH + 5-Phenyl-1,3-oxazinane-2,4-dione  (cytosol)
   Genes: TRUNC_070__k141_11329_27 or TRUNC_070__k141_2431_24

42. trans-3-Chloro-2-propene-1-ol:NAD+ oxidoreductase, EC 1.1.1.1
   NAD + trans-3-Chloro-2-propene-1-ol <-> H+ + NADH + 3-Chloroallyl aldehyde  (cytosol)
   Genes: TRUNC_070__k141_11329_27 or TRUNC_070__k141_2431_24

43. cis-3-Chloro-2-propene-1-ol:NAD+ oxidoreductase, EC 1.1.1.1
   NAD + cis-3-Chloro-2-propene-1-ol <-> H+ + NADH + cis-3-Chloroallyl aldehyde  (cytosol)
   Genes: TRUNC_070__k141_11329_27 or TRUNC_070__k141_2431_24

44. 3-Butyn-1-al:NAD+ oxidoreductase, EC 1.2.1.3
   H2O + NAD + 3-Butyn-1-al <-> 2 H+ + NADH + 3-Butynoate  (cytosol)
   Genes: TRUNC_070__k141_48685_4